Ubiquinone and other terpenoid-quinone biosynthesis in Streptococcus pyogenes MGAS1882
Subsystem of 1010840.4 (emmamglass/PATHGENN), a genome-scale metabolic model of Streptococcus pyogenes MGAS1882. It holds 7 reactions and 3 genes.
The model file names no subsystems; reactions are grouped by the subsystem or pathway that their identifiers have in BiGG, VMH, KEGG or MetaCyc, so a group may be only a fragment of its pathway.
Identifiers like blau:DQQ01_10870 are KEGG genes, often of other species, which seem to stand in for this genome's matching genes.

reaction | equation | compartment | EC | gene rule | PMID
R05614 | 2-Octaprenyl-3-methyl-5-hydroxy-6-methoxy-1,4-benzoquinone + S-Adenosyl-L-methionine ⇌ S-Adenosyl-homocysteine + Ubiquinone-8 + 3 H+ | cytosol | 2.1.1.64 | blau:DQQ01_10870 | -
S-Adenosyl-L-Methionine:3-(All-Trans-Octaprenyl)Benzene-1,2-Diol 2-O-Methyltransferase | 2-Octaprenyl-6-hydroxyphenol + S-Adenosyl-L-methionine ⇌ 2-Octaprenyl-6-methoxyphenol + S-Adenosyl-homocysteine + H+ | cytosol | 2.1.1.222 | blau:DQQ01_10870 | -
S-Adenosyl-L-Methionine:3-Polyprenylcatechol 1-O-Methyltransferase; | 3-Polyprenylcatechol + S-Adenosyl-L-methionine ⇌ 2-Polyprenyl-6-methoxyphenol + S-Adenosyl-homocysteine + H+ | cytosol | 2.1.1.-, 2.1.1.222 | blau:DQQ01_10870 | -
R08781 | 2-Polyprenyl-3-methyl-5-hydroxy-6-methoxy-1,4-benzoquinone + S-Adenosyl-L-methionine ⇌ Q + S-Adenosyl-homocysteine | cytosol | 2.1.1.114, 2.1.1.64 | blau:DQQ01_10870 | -
Tyrosine Transaminase | L-Tyrosine + 2-Oxoglutarate ⇌ p-hydroxyphenylpyruvate + L-Glutamate | cytosol | 2.6.1.1, 2.6.1.5, 2.6.1.57 | mdv:C5Q96_00430 | -
RXN-2562 | delta-Tocopherol + S-Adenosyl-L-methionine → beta-Tocopherol + S-Adenosyl-homocysteine + H+ | cytosol | 2.1.1.95 | cyb:CYB_2403 | -
S-adenosyl-L-methionine:gamma-tocopherol 5-O-methyltransferase | gamma-Tocopherol + S-Adenosyl-L-methionine → Vitamin E + S-Adenosyl-homocysteine + H+ | cytosol | 2.1.1.95 | cyb:CYB_2403 | -

Genes: blau:DQQ01_10870, mdv:C5Q96_00430, cyb:CYB_2403